A KEGG organism pathway
Organism: Flavobacterium acetivorans (Prokaryotes > Bacteria > Bacteroidota > Flavobacterium)
Projected from a reference pathway through KEGG orthologs, so not all of it need apply to this organism.
Only part of this genome's gene assignments is listed here.

## Reaction sequence 1 (genes listed for only part of it)
1) L-Glutamate => L-Glutamyl-tRNA(Glu). tRNA(Glu) + L-Glutamate + ATP <=> L-Glutamyl-tRNA(Glu) + Diphosphate + AMP (R05578, EC 6.1.1.17). Catalysed by glutamyl-tRNA synthetase: gltX (LNP19_04245).
2) L-Glutamyl-tRNA(Glu) => (S)-4-Amino-5-oxopentanoate. L-Glutamyl-tRNA(Glu) + NADPH + H+ <=> (S)-4-Amino-5-oxopentanoate + tRNA(Glu) + NADP+ (R04109, EC 1.2.1.70). Catalysed by glutamyl-tRNA reductase: hemA (LNP19_04455).
3) (S)-4-Amino-5-oxopentanoate => 5-Aminolevulinate. 5-Aminolevulinate <=> (S)-4-Amino-5-oxopentanoate (R02272, EC 5.4.3.8). Catalysed by glutamate-1-semialdehyde 2,1-aminomutase: hemL (LNP19_07270).
4) 5-Aminolevulinate => Porphobilinogen. 2 5-Aminolevulinate <=> Porphobilinogen + 2 H2O (R00036, EC 4.2.1.24). Catalysed by porphobilinogen synthase: hemB (LNP19_04495).
5) Porphobilinogen => Hydroxymethylbilane. 4 Porphobilinogen + H2O <=> Hydroxymethylbilane + 4 Ammonia (R00084, EC 2.5.1.61). Catalysed by hydroxymethylbilane synthase: hemC (LNP19_04460).
6) Hydroxymethylbilane => Uroporphyrinogen III. Reaction R03165.
7) Uroporphyrinogen III => Coproporphyrinogen III. Uroporphyrinogen III <=> Coproporphyrinogen III + 4 CO2 (R03197, EC 4.1.1.37). Catalysed by uroporphyrinogen decarboxylase: hemE (LNP19_04480).
8) Coproporphyrinogen III => Protoporphyrinogen IX. Coproporphyrinogen III + Oxygen <=> Protoporphyrinogen IX + 2 CO2 + 2 H2O (R03220, EC 1.3.3.3). Catalysed by coproporphyrinogen III oxidase: hemF (LNP19_04490). Alternatively: Coproporphyrinogen III + 2 S-Adenosyl-L-methionine <=> Protoporphyrinogen IX + 2 CO2 + 2 L-Methionine + 2 5'-Deoxyadenosine (R06895, EC 1.3.98.3). Catalysed by oxygen-independent coproporphyrinogen III oxidase: hemN (LNP19_08650).
9) Protoporphyrinogen IX => Protoporphyrin. Reaction R03222 or R09489 or R12605.
10) Protoporphyrin => Heme. Protoporphyrin + Fe2+ <=> Heme + 2 H+ (R00310, EC 4.98.1.1). Catalysed by protoporphyrin/coproporphyrin ferrochelatase: hemH (LNP19_04445).

## Reaction sequence 2
1) Pimeloyl-[acyl-carrier protein] => 8-Amino-7-oxononanoate. Pimeloyl-[acyl-carrier protein] + L-Alanine <=> 8-Amino-7-oxononanoate + Acyl-carrier protein + CO2 (R10124, EC 2.3.1.47). Catalysed by 8-amino-7-oxononanoate synthase: LNP19_04860, LNP19_07855.
2) New starting compound: Pimeloyl-CoA => 8-Amino-7-oxononanoate. Pimeloyl-CoA + L-Alanine <=> 8-Amino-7-oxononanoate + CoA + CO2 (R03210, EC 2.3.1.47). Catalysed by 8-amino-7-oxononanoate synthase: LNP19_04860, LNP19_07855.
3) 8-Amino-7-oxononanoate => 7,8-Diaminononanoate. S-Adenosyl-L-methionine + 8-Amino-7-oxononanoate <=> S-Adenosyl-4-methylthio-2-oxobutanoate + 7,8-Diaminononanoate (R03231, EC 2.6.1.62). Catalysed by adenosylmethionine---8-amino-7-oxononanoate aminotransferase: bioA (LNP19_04875).
4) 7,8-Diaminononanoate => Dethiobiotin. ATP + 7,8-Diaminononanoate + CO2 <=> ADP + Orthophosphate + Dethiobiotin (R03182, EC 6.3.3.3). Catalysed by dethiobiotin synthetase: bioD (LNP19_04870).
5) Dethiobiotin => Biotin. Dethiobiotin + Sulfur donor + 2 S-Adenosyl-L-methionine + 2 e- + 2 H+ <=> Biotin + 2 L-Methionine + 2 5'-Deoxyadenosine (R01078, EC 2.8.1.6). Catalysed by biotin synthase: bioB (LNP19_04895).

## Reaction sequence 3
1) Octanoyl-[acp] => [Lipoyl-carrier protein E2]-N6-octanoyl-L-lysine. Octanoyl-[acp] + Lipoyl-carrier protein E2 <=> [Lipoyl-carrier protein E2]-N6-octanoyl-L-lysine + Acyl-carrier protein (R12427, EC 2.3.1.181). Catalysed by lipoyl(octanoyl) transferase: lipB (LNP19_07330).
2) [Lipoyl-carrier protein E2]-N6-octanoyl-L-lysine => Enzyme N6-(dihydrolipoyl)lysine. [Lipoyl-carrier protein E2]-N6-octanoyl-L-lysine + [Fe-S] cluster scaffold protein carrying a [4Fe-4S]2+ cluster + 2 S-Adenosyl-L-methionine + 2 Reduced [2Fe-2S] ferredoxin + 8 H+ <=> Enzyme N6-(dihydrolipoyl)lysine + [Fe-S] cluster scaffold protein + 2 Hydrogen sulfide + 4 Fe2+ + 2 L-Methionine + 2 5'-Deoxyadenosine + 2 Oxidized [2Fe-2S] ferredoxin (R12423, EC 2.8.1.8). Catalysed by lipoyl synthase: lipA (LNP19_00925).
3) From the substrate of step 1: Octanoyl-[acp] => [Glycine cleavage system H]-N6-octanoyl-L-lysine. Octanoyl-[acp] + Glycine cleavage system H <=> [Glycine cleavage system H]-N6-octanoyl-L-lysine + Acyl-carrier protein (R12428, EC 2.3.1.181). Catalysed by lipoyl(octanoyl) transferase: lipB.
4) [Glycine cleavage system H]-N6-octanoyl-L-lysine => Dihydrolipoylprotein. [Glycine cleavage system H]-N6-octanoyl-L-lysine + [Fe-S] cluster scaffold protein carrying a [4Fe-4S]2+ cluster + 2 S-Adenosyl-L-methionine + 2 Reduced [2Fe-2S] ferredoxin + 8 H+ <=> Dihydrolipoylprotein + [Fe-S] cluster scaffold protein + 2 Hydrogen sulfide + 4 Fe2+ + 2 L-Methionine + 2 5'-Deoxyadenosine + 2 Oxidized [2Fe-2S] ferredoxin (R12424, EC 2.8.1.8). Catalysed by lipoyl synthase: lipA.

## Reaction sequence 4 (genes listed for only part of it)
1) L-Aspartate => Iminoaspartate. L-Aspartate + Oxygen <=> Iminoaspartate + Hydrogen peroxide (R00481, EC 1.4.3.16). Catalysed by L-aspartate oxidase: nadB (LNP19_09900).
2) Iminoaspartate => Quinolinate. Quinolinate + 2 H2O + Orthophosphate <=> Iminoaspartate + Glycerone phosphate (R04292, EC 2.5.1.72). Catalysed by quinolinate synthase: nadA (LNP19_09905).
3) Quinolinate => Nicotinate D-ribonucleotide. Nicotinate D-ribonucleotide + Diphosphate + CO2 <=> Quinolinate + 5-Phospho-alpha-D-ribose 1-diphosphate (R03348, EC 2.4.2.19). Catalysed by nicotinate-nucleotide pyrophosphorylase (carboxylating): nadC (LNP19_13860).
4) Nicotinate D-ribonucleotide => Deamino-NAD+. Reaction R03005.
5) Deamino-NAD+ => NAD+. ATP + Deamino-NAD+ + Ammonia <=> AMP + Diphosphate + NAD+ (R00189, EC 6.3.1.5). Catalysed by NAD+ synthase: nadE (LNP19_06810).

## Reaction sequence 5 (genes listed for only part of it)
1) UMP <=> UDP. ATP + UMP <=> ADP + UDP (R00158, EC 2.7.4.22). Catalysed by uridylate kinase: pyrH (LNP19_03015).
2) UDP <=> UTP. Reaction R00156.
3) UTP => CTP. ATP + UTP + Ammonia <=> ADP + Orthophosphate + CTP (R00571, EC 6.3.4.2). Catalysed by CTP synthase: LNP19_14840. Alternatively: ATP + UTP + L-Glutamine + H2O <=> ADP + Orthophosphate + CTP + L-Glutamate (R00573, EC 6.3.4.2). Catalysed by CTP synthase: LNP19_14840.
4) CTP <=> CDP. Reaction R00570.

## Further reactions
* Uroporphyrinogen III => Precorrin 2. 2 S-Adenosyl-L-methionine + Uroporphyrinogen III <=> 2 S-Adenosyl-L-homocysteine + Precorrin 2 (R03194, EC 2.1.1.107). Catalysed by uroporphyrin-III C-methyltransferase: cobA (LNP19_02505).
* Isochorismate => 2-Succinyl-5-enolpyruvyl-6-hydroxy-3-cyclohexene-1-carboxylate. Isochorismate + 2-Oxoglutarate <=> 2-Succinyl-5-enolpyruvyl-6-hydroxy-3-cyclohexene-1-carboxylate + CO2 (R08165, EC 2.2.1.9). Catalysed by 2-succinyl-5-enolpyruvyl-6-hydroxy-3-cyclohexene-1-carboxylate synthase: menD (LNP19_10915).
* (1R,6R)-6-Hydroxy-2-succinylcyclohexa-2,4-diene-1-carboxylate => 2-Succinylbenzoate. 2-Succinylbenzoate + H2O <=> (1R,6R)-6-Hydroxy-2-succinylcyclohexa-2,4-diene-1-carboxylate (R04031, EC 4.2.1.113). Catalysed by o-succinylbenzoate synthase: LNP19_10975.
* Malonyl-[acp] methyl ester => 3-Ketoglutaryl-[acp] methyl ester. Malonyl-[acp] methyl ester + Malonyl-[acyl-carrier protein] <=> 3-Ketoglutaryl-[acp] methyl ester + CO2 + Acyl-carrier protein (R10115, EC 2.3.1.179). Catalysed by 3-oxoacyl-[acyl-carrier-protein] synthase II: fabF (LNP19_03480).
* 3-Ketoglutaryl-[acp] methyl ester => 3-Hydroxyglutaryl-[acp] methyl ester. 3-Ketoglutaryl-[acp] methyl ester + NADPH + H+ <=> 3-Hydroxyglutaryl-[acp] methyl ester + NADP+ (R10116, EC 1.1.1.100). Catalysed by 3-oxoacyl-[acyl-carrier protein] reductase: fabG (LNP19_12060).
* Glutaryl-[acp] methyl ester => 3-Ketopimeloyl-[acp] methyl ester. Glutaryl-[acp] methyl ester + Malonyl-[acyl-carrier protein] <=> 3-Ketopimeloyl-[acp] methyl ester + CO2 + Acyl-carrier protein (R10119, EC 2.3.1.179). Catalysed by 3-oxoacyl-[acyl-carrier-protein] synthase II: fabF.
* 3-Ketopimeloyl-[acp] methyl ester => 3-Hydroxypimeloyl-[acp] methyl ester. 3-Ketopimeloyl-[acp] methyl ester + NADPH + H+ <=> 3-Hydroxypimeloyl-[acp] methyl ester + NADP+ (R10120, EC 1.1.1.100). Catalysed by 3-oxoacyl-[acyl-carrier protein] reductase: fabG.
* GTP => 2,5-Diamino-6-(5-phospho-D-ribosylamino)pyrimidin-4(3H)-one. GTP + 4 H2O <=> Formate + 2,5-Diamino-6-(5-phospho-D-ribosylamino)pyrimidin-4(3H)-one + 2 Orthophosphate (R00425, EC 3.5.4.25). Catalysed by 3,4-dihydroxy 2-butanone 4-phosphate synthase / GTP cyclohydrolase II: ribB (LNP19_10060).
* 2,5-Diamino-6-(5-phospho-D-ribosylamino)pyrimidin-4(3H)-one => 5-Amino-6-(5'-phosphoribosylamino)uracil. 2,5-Diamino-6-(5-phospho-D-ribosylamino)pyrimidin-4(3H)-one + H2O <=> 5-Amino-6-(5'-phosphoribosylamino)uracil + Ammonia (R03459, EC 3.5.4.26). Catalysed by diaminohydroxyphosphoribosylaminopyrimidine deaminase / 5-amino-6-(5-phosphoribosylamino)uracil reductase: ribD (LNP19_15370).
* 5-Amino-6-(5'-phosphoribosylamino)uracil => 5-Amino-6-(5'-phospho-D-ribitylamino)uracil. 5-Amino-6-(5'-phospho-D-ribitylamino)uracil + NADP+ <=> 5-Amino-6-(5'-phosphoribosylamino)uracil + NADPH + H+ (R03458, EC 1.1.1.193). Catalysed by diaminohydroxyphosphoribosylaminopyrimidine deaminase / 5-amino-6-(5-phosphoribosylamino)uracil reductase: ribD.
* D-Ribulose 5-phosphate => L-3,4-Dihydroxybutan-2-one 4-phosphate. D-Ribulose 5-phosphate <=> L-3,4-Dihydroxybutan-2-one 4-phosphate + Formate (R07281, EC 4.1.99.12). Catalysed by 3,4-dihydroxy 2-butanone 4-phosphate synthase / GTP cyclohydrolase II: ribB.
* 5-Amino-6-(1-D-ribitylamino)uracil + L-3,4-Dihydroxybutan-2-one 4-phosphate => 6,7-Dimethyl-8-(D-ribityl)lumazine. 5-Amino-6-(1-D-ribitylamino)uracil + L-3,4-Dihydroxybutan-2-one 4-phosphate <=> 6,7-Dimethyl-8-(D-ribityl)lumazine + 2 H2O + Orthophosphate (R04457, EC 2.5.1.78). Catalysed by 6,7-dimethyl-8-ribityllumazine synthase: ribH (LNP19_00860).
* Thiamin monophosphate => Thiamin diphosphate. ATP + Thiamin monophosphate <=> ADP + Thiamin diphosphate (R00617, EC 2.7.4.16). Catalysed by thiamine-monophosphate kinase: thiL (LNP19_03415).
* 1,4-Dihydroxy-2-naphthoate + all-trans-Polyprenyl diphosphate => Demethylmenaquinol. all-trans-Polyprenyl diphosphate + 1,4-Dihydroxy-2-naphthoate <=> Demethylmenaquinol + Diphosphate + CO2 (R10757, EC 2.5.1.74). Catalysed by 1,4-dihydroxy-2-naphthoate polyprenyltransferase: menA (LNP19_10955).
* Demethylmenaquinol => Menaquinol. Demethylmenaquinol + S-Adenosyl-L-methionine <=> Menaquinol + S-Adenosyl-L-homocysteine (R09736, EC 2.1.1.163). Catalysed by demethylmenaquinone methyltransferase / 2-methoxy-6-polyprenyl-1,4-benzoquinol methylase: ubiE (LNP19_02645).
* 2-Methoxy-6-all-trans-polyprenyl-1,4-benzoquinol => 5-Methoxy-2-methyl-3-(all-trans-polyprenyl)benzene-1,4-diol. S-Adenosyl-L-methionine + 2-Methoxy-6-all-trans-polyprenyl-1,4-benzoquinol <=> S-Adenosyl-L-homocysteine + 5-Methoxy-2-methyl-3-(all-trans-polyprenyl)benzene-1,4-diol (R09737, EC 2.1.1.201). Catalysed by demethylmenaquinone methyltransferase / 2-methoxy-6-polyprenyl-1,4-benzoquinol methylase: ubiE.
* Adenosyl cobinamide => Adenosyl cobinamide phosphate. Adenosyl cobinamide + ATP <=> Adenosyl cobinamide phosphate + ADP (R05221, EC 2.7.1.156). Catalysed by adenosylcobinamide kinase / adenosylcobinamide-phosphate guanylyltransferase: cobU (LNP19_00380).
* Adenosyl cobinamide => Adenosyl cobinamide phosphate. Adenosyl cobinamide + GTP <=> Adenosyl cobinamide phosphate + GDP (R06558, EC 2.7.1.156). Catalysed by adenosylcobinamide kinase / adenosylcobinamide-phosphate guanylyltransferase: cobU.
* Adenosyl cobinamide phosphate => Adenosine-GDP-cobinamide. Adenosyl cobinamide phosphate + GTP <=> Adenosine-GDP-cobinamide + Diphosphate (R05222, EC 2.7.7.62). Catalysed by adenosylcobinamide kinase / adenosylcobinamide-phosphate guanylyltransferase: cobU.
* Dimethylbenzimidazole => N1-(5-Phospho-alpha-D-ribosyl)-5,6-dimethylbenzimidazole. Nicotinate D-ribonucleotide + Dimethylbenzimidazole <=> Nicotinate + N1-(5-Phospho-alpha-D-ribosyl)-5,6-dimethylbenzimidazole + H+ (R04148, EC 2.4.2.21). Catalysed by nicotinate-nucleotide--dimethylbenzimidazole phosphoribosyltransferase: cobT (LNP19_00375).
* N1-(5-Phospho-alpha-D-ribosyl)-5,6-dimethylbenzimidazole => alpha-Ribazole. N1-(5-Phospho-alpha-D-ribosyl)-5,6-dimethylbenzimidazole + H2O <=> alpha-Ribazole + Orthophosphate (R04594, EC 3.1.3.73). Catalysed by alpha-ribazole phosphatase: cobC (LNP19_00365).
* Coproporphyrin III => Fe-coproporphyrin III. Fe-coproporphyrin III + 2 H+ <=> Coproporphyrin III + Fe2+ (R11329, EC 4.99.1.9). Catalysed by protoporphyrin/coproporphyrin ferrochelatase: hemH.
* 3-Hydroxy-L-kynurenine => 3-Hydroxyanthranilate. 3-Hydroxy-L-kynurenine + H2O <=> 3-Hydroxyanthranilate + L-Alanine (R02668, EC 3.7.1.3). Catalysed by kynureninase: kynU (LNP19_02380).
* D-Fructose 6-phosphate => D-Mannose 6-phosphate. D-Mannose 6-phosphate <=> D-Fructose 6-phosphate (R00772, EC 5.3.1.8). Catalysed by mannose-6-phosphate isomerase: LNP19_09320.
* 7,8-Dihydroneopterin => 6-(Hydroxymethyl)-7,8-dihydropterin. 7,8-Dihydroneopterin <=> Glycolaldehyde + 6-(Hydroxymethyl)-7,8-dihydropterin (R03504, EC 4.1.2.25). Catalysed by 7,8-dihydroneopterin aldolase/epimerase/oxygenase: folB (LNP19_04210).
* 6-(Hydroxymethyl)-7,8-dihydropterin => Dihydropteroate. 6-(Hydroxymethyl)-7,8-dihydropterin + 4-Aminobenzoate <=> Dihydropteroate + H2O (R03066, EC 2.5.1.15). Catalysed by dihydropteroate synthase: folP (LNP19_13885).
* 6-Hydroxymethyl-7,8-dihydropterin diphosphate => Dihydropteroate. 6-Hydroxymethyl-7,8-dihydropterin diphosphate + 4-Aminobenzoate <=> Diphosphate + Dihydropteroate (R03067, EC 2.5.1.15). Catalysed by dihydropteroate synthase: folP.
* 2-Oxo-3-hydroxy-4-phosphobutanoate <=> O-Phospho-4-hydroxy-L-threonine. O-Phospho-4-hydroxy-L-threonine + 2-Oxoglutarate <=> 2-Oxo-3-hydroxy-4-phosphobutanoate + L-Glutamate (R05085, EC 2.6.1.52). Catalysed by phosphoserine aminotransferase: serC (LNP19_14525).
* Pyridoxine phosphate => Pyridoxal phosphate. Pyridoxine phosphate + Oxygen <=> Hydrogen peroxide + Pyridoxal phosphate (R00278, EC 1.4.3.5). Catalysed by pyridoxamine 5'-phosphate oxidase: pdxH (LNP19_11725).
* 3-Methyl-2-oxobutanoic acid => 2-Dehydropantoate. 5,10-Methylenetetrahydrofolate + 3-Methyl-2-oxobutanoic acid + H2O <=> Tetrahydrofolate + 2-Dehydropantoate (R01226, EC 2.1.2.11). Catalysed by 3-methyl-2-oxobutanoate hydroxymethyltransferase: panB (LNP19_14045).
* Pantetheine 4'-phosphate => Dephospho-CoA. ATP + Pantetheine 4'-phosphate <=> Diphosphate + Dephospho-CoA (R03035, EC 2.7.7.3). Catalysed by pantetheine-phosphate adenylyltransferase: coaD (LNP19_08755).
* L-Glutamine => Carbamoyl phosphate. 2 ATP + L-Glutamine + HCO3- + H2O <=> 2 ADP + Orthophosphate + L-Glutamate + Carbamoyl phosphate (R00575, EC 6.3.5.5). Catalysed by carbamoyl-phosphate synthase large subunit: carB (LNP19_00540); carbamoyl-phosphate synthase small subunit: carA (LNP19_01785).
* Orotate + 5-Phospho-alpha-D-ribose 1-diphosphate => Orotidine 5'-phosphate. Orotidine 5'-phosphate + Diphosphate <=> Orotate + 5-Phospho-alpha-D-ribose 1-diphosphate (R01870, EC 2.4.2.10). Catalysed by orotate phosphoribosyltransferase: pyrE (LNP19_08730).
* Orotidine 5'-phosphate => UMP. Orotidine 5'-phosphate <=> UMP + CO2 (R00965, EC 4.1.1.23). Catalysed by orotidine-5'-phosphate decarboxylase: pyrF (LNP19_15070).
* (R)-Pantoate + beta-Alanine => Pantothenate. ATP + (R)-Pantoate + beta-Alanine <=> AMP + Diphosphate + Pantothenate (R02473, EC 6.3.2.1). Catalysed by pantoate--beta-alanine ligase: panC (LNP19_04820).
* Dephospho-CoA => CoA. ATP + Dephospho-CoA <=> ADP + CoA (R00130, EC 2.7.1.24). Catalysed by dephospho-CoA kinase: coaE (LNP19_13750).
* 8-Amino-7-(carboxyamino)nonanoate => Dethiobiotin. 8-Amino-7-(carboxyamino)nonanoate + ATP <=> Dethiobiotin + ADP + Orthophosphate (R12934, EC 6.3.3.3). Catalysed by dethiobiotin synthetase: bioD.
* N6-(1,2-Dicarboxyethyl)-AMP => AMP. N6-(1,2-Dicarboxyethyl)-AMP <=> Fumarate + AMP (R01083, EC 4.3.2.2). Catalysed by adenylosuccinate lyase: purB (LNP19_08030).
* Heme => Heme O. Heme + H2O + trans,trans-Farnesyl diphosphate <=> Heme O + Diphosphate (R07411, EC 2.5.1.141). Catalysed by heme o synthase: cyoE (LNP19_06260).
* GTP => 7,8-Dihydroneopterin 3'-triphosphate. GTP + H2O <=> 7,8-Dihydroneopterin 3'-triphosphate + Formate (R00424, EC 3.5.4.16). Catalysed by GTP cyclohydrolase IA: folE (LNP19_00490), folE (LNP19_15130).
* Enzyme N6-(dihydrolipoyl)lysine <=> Enzyme N6-(lipoyl)lysine. Enzyme N6-(dihydrolipoyl)lysine + NAD+ <=> Enzyme N6-(lipoyl)lysine + NADH + H+ (R07618, EC 1.8.1.4). Catalysed by dihydrolipoyl dehydrogenase: lpdA (LNP19_09000), lpdA (LNP19_14150).
* L-Methionine => S-Adenosyl-L-methionine. Orthophosphate + Diphosphate + S-Adenosyl-L-methionine <=> ATP + L-Methionine + H2O (R00177, EC 2.5.1.6). Catalysed by S-adenosylmethionine synthetase: metK (LNP19_02570).

The pathway described above: Biosynthesis of cofactors - Flavobacterium acetivorans
KEGG pathway fav01240
Class: Pathway map

## Modules complete in this genome
* Adenine ribonucleotide biosynthesis, IMP => ADP,ATP (M00049)
* Pantothenate biosynthesis, valine/L-aspartate => pantothenate (M00119)
* Coenzyme A biosynthesis, pantothenate => CoA (M00120)
* Heme biosynthesis, plants and bacteria, glutamate => heme (M00121)
* Biotin biosynthesis, pimeloyl-ACP/CoA => biotin (M00123)
* Lipoic acid biosynthesis, plants and bacteria, octanoyl-ACP => dihydrolipoyl-E2/H (M00881)
